One subsystem of EMBL GEMs Aureimonas ureilytica DSM 18598 NBRC 106430, a genome-scale metabolic model of Aureimonas ureilytica DSM 18598 NBRC 106430: 5 reactions and 3 genes.
The model file names no subsystems; reactions are grouped by the subsystem or pathway that their identifiers have in BiGG, VMH, KEGG or MetaCyc, so a group may be only a fragment of its pathway.

reaction | equation | compartment | EC | gene rule | PMID
Nicotinate-mononucleotide adenylyltransferase | ATP + Deamino-NAD+ + L-Glutamine + H2O -> AMP + L-Glutamate + H+ + NAD+ + Diphosphate | cytosol | 6.3.5.1 | WP_019995140.1 | -
Nicotinamide ribonucleotide phosphohydrolase | H2O + NMN -> Phosphate + N Ribosylnicotinamide C11H15N2O5 | cytosol | 3.1.3.5 | WP_019994722.1 | -
Purine nucleoside phosphorylase | Phosphate + N Ribosylnicotinamide C11H15N2O5 <-> H+ + Nicotinamide + Alpha-D-Ribose 1-phosphate | cytosol | 2.4.2.1 | WP_019996126.1 | -
Nucleotide phosphatase | H+ + Nicotinate + Alpha-D-Ribose 1-phosphate -> Phosphate + Nicotinate D-ribonucleoside | cytosol | 2.4.2.1 | WP_019996126.1 | -
Nicotinate D-ribonucleotide synthase (ATP) | ATP + Nicotinate D-ribonucleoside -> ADP + H+ + Nicotinate D-ribonucleotide | cytosol | 2.7.1.173 | WP_019994722.1 | -

Subsystem: NAD Metabolism